Path2Models BMID000000140558: Citrate cycle (TCA cycle)
Organism: Thermomicrobium roseum (strain ATCC 27502 / DSM 5159 / P-2)
26 reactions and 39 genes.
The model assigns no subsystems; reactions are grouped by the KEGG pathway of their KEGG reaction, so a group may be only a fragment of its pathway. Arrows are two-way because the pipeline did not curate directions.

1. oxalosuccinate carboxy-lyase (2-oxoglutarate-forming) (MNXR5404_i), EC 1.1.1.41, 1.1.1.42, 4.1.1.-
   H(+) + oxalatosuccinate(3-) ⇌ CO(2) + 2-oxoglutarate  (intracellular)
   Genes: trd_0647 or MetaCyc_GI0S_642_MONOMER

2. R00621 (MNXR59171_i), EC 1.2.4.2
   2 H(+) + 2-oxoglutarate + Thiamine diphosphate ⇌ CO(2) + 3-Carboxy-1-hydroxypropyl-ThPP  (intracellular)
   Genes: trd_0562 or trd_0561 or trd_A0486

3. R03316 (MNXR59473_i), EC 1.2.4.2
   [Dihydrolipoyllysine-residue succinyltransferase] S-succinyldihydrolipoyllysine + Thiamine diphosphate ⇌ 3-Carboxy-1-hydroxypropyl-ThPP + Enzyme N6-(lipoyl)lysine  (intracellular)
   Genes: trd_0562 or trd_0561 or trd_A0486

4. R03270 (MNXR59470_i), EC 1.2.4.1
   H(+) + [Dihydrolipoyllysine-residue acetyltransferase] S-acetyldihydrolipoyllysine + Thiamine diphosphate ⇌ 2-Hydroxyethyl-ThPP + Enzyme N6-(lipoyl)lysine  (intracellular)
   Genes: trd_1493 or trd_1494 or trd_1733 or trd_1734 or trd_1807 or trd_1808 or trd_1735 or trd_A0486

5. pyruvate:thiamin diphosphate acetaldehydetransferase (decarboxylating) (MNXR59103_i), EC 1.2.4.1, 2.2.1.6, 4.1.1.1
   H(+) + H(+) + pyruvate + Thiamine diphosphate ⇌ CO(2) + 2-Hydroxyethyl-ThPP  (intracellular)
   Genes: trd_1493 or trd_1494 or trd_1733 or trd_1734 or trd_1807 or trd_1808 or trd_0363 or trd_0559 or trd_0626 or trd_0627 or trd_0821 or trd_0894 or trd_A0158 or trd_A0806 or trd_1735 or trd_A0486 or MetaCyc_GI0S_1721_MONOMER

6. pyruvate:ferredoxin 2-oxidoreductase (CoA-acetylating) (MNXR56605_i), EC 1.2.7.-, 1.2.7.1
   H(+) + CO(2) + reduced ferredoxin + acetyl-CoA(4-) ⇌ CoA + oxidized ferredoxin + pyruvate  (intracellular)
   Genes: trd_1493 or trd_1494 or trd_1733 or trd_1734 or trd_1735 or trd_1807 or trd_1808 or trd_A0486

7. 2-oxoglutarate:ferredoxin oxidoreductase (decarboxylating) (MNXR3972_i), EC 1.2.7.3
   2 H(+) + CO(2) + 2 reduced ferredoxin + succinyl-CoA(5-) ⇌ CoA + 2 oxidized ferredoxin + 2-oxoglutarate  (intracellular)
   Genes: trd_0561 or trd_0562 or trd_A0486

8. Isocitrate:NAD+ oxidoreductase (decarboxylating) (MNXR31728_i), EC 1.1.1.286, 1.1.1.41
   NAD(+) + isocitrate(3-) ⇌ NADH(2-) + CO(2) + 2-oxoglutarate  (intracellular)
   Genes: trd_0647

9. ATP:oxaloacetate carboxy-lyase (transphosphorylating;phosphoenolpyruvate-forming) (MNXR4383_i), EC 4.1.1.49
   CO(2) + ADP + phosphoenolpyruvate ⇌ ATP + oxaloacetate  (intracellular)
   Genes: trd_1060

10. acetyl-CoA:oxaloacetate C-acetyltransferase (thioester-hydrolysing) (MNXR1298_i), EC 2.3.3.1, 2.3.3.3, 4.1.3.7
   H2O + acetyl-CoA(4-) + oxaloacetate ⇌ H(+) + CoA + citrate  (intracellular)
   Genes: trd_A0503 or trd_0455 or MetaCyc_GI0S_2143_MONOMER or MetaCyc_GI0S_2471_MONOMER

11. citrate hydro-lyase (cis-aconitate-forming) (MNXR443_i), EC 4.2.1.3, 4.2.1.4
   H2O + cis-aconitate(3-) ⇌ citrate  (intracellular)
   Genes: trd_A0562 or MetaCyc_GI0S_2530_MONOMER

12. acetyl-CoA:oxaloacetate C-acetyltransferase [(pro-S)-carboxymethyl-forming, ADP-phosphorylating] (MNXR389_i), EC 2.3.3.8, 4.1.3.6
   CoA + citrate + ATP ⇌ acetyl-CoA(4-) + oxaloacetate + ADP + phosphate  (intracellular)
   Genes: trd_A0503 or trd_0455

13. acetyl-CoA:enzyme N6-(dihydrolipoyl)lysine S-acetyltransferase (MNXR15075_i), EC 2.3.1.12
   dihydrolipoylprotein + acetyl-CoA(4-) ⇌ CoA + [Dihydrolipoyllysine-residue acetyltransferase] S-acetyldihydrolipoyllysine  (intracellular)
   Genes: trd_1735 or trd_1493 or trd_1494 or trd_1733 or trd_1734 or trd_1807 or trd_1808 or trd_A0486

14. (S)-malate:NAD+ oxidoreductase (MNXR3464_i), EC 1.1.1.299, 1.1.1.37, 1.1.1.38
   H(+) + NADH(2-) + oxaloacetate ⇌ NAD(+) + (S)-malate  (intracellular)
   Genes: trd_0921 or MetaCyc_GI0S_913_MONOMER

15. (S)-malate hydro-lyase (fumarate-forming) (MNXR2338_i), EC 4.2.1.2
   H2O + fumarate(2-) ⇌ (S)-malate  (intracellular)
   Genes: MetaCyc_GI0S_1456_MONOMER

16. enzyme N6-(dihydrolipoyl)lysine:NAD+ oxidoreductase (MNXR60456_i), EC 1.8.1.4
   H(+) + NADH(2-) + Enzyme N6-(lipoyl)lysine ⇌ dihydrolipoylprotein + NAD(+)  (intracellular)
   Genes: trd_A0486 or trd_0561 or trd_0562 or trd_1493 or trd_1494 or trd_1733 or trd_1734 or trd_1735 or trd_1807 or trd_1808

17. succinyl-CoA:enzyme N6-(dihydrolipoyl)lysine S-succinyltransferase (MNXR15076_i), EC 2.3.1.61
   dihydrolipoylprotein + succinyl-CoA(5-) ⇌ CoA + [Dihydrolipoyllysine-residue succinyltransferase] S-succinyldihydrolipoyllysine  (intracellular)
   Genes: trd_0561 or trd_0562 or trd_A0486

18. GTP:oxaloacetate carboxy-lyase (adding GTP;phosphoenolpyruvate-forming) (MNXR55831_i), EC 4.1.1.32
   H(+) + oxaloacetate + GTP ⇌ CO(2) + GDP(2-) + phosphoenolpyruvate  (intracellular)
   Genes: trd_1060

19. ITP:oxaloacetate carboxy-lyase (adding ITP; phosphoenolpyruvate-forming) (MNXR57656_i), EC 4.1.1.32, 4.1.1.49
   H(+) + CO(2) + phosphoenolpyruvate + IDP ⇌ ITP(3-) + oxaloacetate  (intracellular)
   Genes: trd_1060

20. Succinate:CoA ligase (IDP-forming) (MNXR59181_i), EC 6.2.1.4
   H(+) + phosphate + IDP + succinyl-CoA(5-) ⇌ CoA + succinate(2-) + ITP(3-)  (intracellular)
   Genes: trd_1803 or trd_1804

21. Succinate:CoA ligase (ADP-forming) (MNXR4958_i), EC 6.2.1.4, 6.2.1.5
   ADP + phosphate + succinyl-CoA(5-) ⇌ CoA + succinate(2-) + ATP  (intracellular)
   Genes: trd_1803 or trd_1804

22. Succinate:CoA ligase (GDP-forming) (MNXR55927_i), EC 6.2.1.4
   H(+) + CoA + succinate(2-) + GTP ⇌ GDP(2-) + phosphate + succinyl-CoA(5-)  (intracellular)
   Genes: trd_1803 or trd_1804

23. Succinate:ubiquinone oxidoreductase (MNXR35686_i), EC 1.3.5.1
   succinate(2-) + Ubiquinone ⇌ Ubiquinol + fumarate(2-)  (intracellular)
   Genes: trd_0330 or trd_0331 or trd_0332 or trd_0333

24. Pyruvate:carbon-dioxide ligase (ADP-forming) (MNXR4112_i), EC 6.4.1.1
   pyruvate + ATP + bicarbonate ⇌ H(+) + oxaloacetate + ADP + phosphate  (intracellular)
   Genes: trd_1683 or MetaCyc_GI0S_1670_MONOMER

25. Isocitrate:NADP+ oxidoreductase (MNXR35657_i), EC 1.1.1.42
   H(+) + oxalatosuccinate(3-) + NADPH ⇌ NADP(+) + isocitrate(3-)  (intracellular)
   Genes: trd_0647

26. isocitrate hydro-lyase (cis-aconitate-forming) (MNXR30609_i), EC 4.2.1.3
   H2O + cis-aconitate(3-) ⇌ isocitrate(3-)  (intracellular)
   Genes: trd_A0562